Path2Models BMID000000142609: Aminoacyl-tRNA biosynthesis
Organism: Staphylococcus aureus subsp. aureus 71193
24 reactions and 24 genes.
The model assigns no subsystems; reactions are grouped by the KEGG pathway of their KEGG reaction, so a group may be only a fragment of its pathway. Arrows are two-way because the pipeline did not curate directions.

reaction | equation | compartment | EC | gene rule | PMID
MNXR55425_i: 10-Formyltetrahydrofolate:L-methionyl-tRNA N-formyltransferase | (6S)-5,6,7,8-tetrahydrofolate + N-formylmethionyl-tRNA(fMet) <=> 10-formyltetrahydrofolate(2-) + Met-tRNA(Met) | intracellular | 2.1.2.9 | ST398NM01_1215 | -
MNXR48613_i: L-Methionine:tRNAMet ligase (AMP-forming) | H(+) + diphosphate(3-) + AMP + Met-tRNA(Met) <=> ATP + L-methionine zwitterion + tRNA(Met) | intracellular | 6.1.1.10 | ST398NM01_0556 | -
MNXR55176_i: L-Cysteine:tRNA(Cys) ligase (AMP-forming) | H(+) + ATP + L-cysteine zwitterion + tRNA(Cys) <=> diphosphate(3-) + AMP + L-cysteinyl-tRNA(Cys) | intracellular | 6.1.1.16 | ST398NM01_0605 | -
MNXR48610_i: L-Isoleucine:tRNA(Ile) ligase (AMP-forming) | H(+) + diphosphate(3-) + AMP + L-isoleucyl-tRNA(Ile) <=> L-isoleucine zwitterion + ATP + tRNA(Ile) | intracellular | 6.1.1.5 | ST398NM01_1191 | -
MNXR48605_i: L-Asparagine:tRNA(Asn) ligase (AMP-forming) | H(+) + diphosphate(3-) + AMP + Asn-tRNA(Asn) <=> L-asparagine zwitterion + ATP + tRNA(Asn) | intracellular | 6.1.1.22 | ST398NM01_1454 | -
MNXR48609_i: L-Histidine:tRNA(His) ligase (AMP-forming) | H(+) + diphosphate(3-) + AMP + L-histidyl-tRNA(His) <=> L-histidine zwitterion + ATP + tRNA(His) | intracellular | 6.1.1.21 | ST398NM01_1694 | -
MNXR48614_i: L-Phenylalanine:tRNA(Ala) ligase (AMP-forming) | H(+) + diphosphate(3-) + AMP + L-phenylalanyl-tRNA(Phe) <=> ATP + tRNA(Phe) + L-phenylalanine | intracellular | 6.1.1.20 | ST398NM01_1134 or ST398NM01_1135 | -
MNXR48603_i: L-Arginine:tRNA(Arg) ligase (AMP-forming) | 2 H(+) + diphosphate(3-) + AMP + Arg-tRNA(Arg) <=> ATP + L-argininium(1+) + tRNA(Arg) | intracellular | 6.1.1.19 | ST398NM01_0688 | -
MNXR48608_i: glycine:tRNA(Gly) ligase (AMP-forming) | H(+) + diphosphate(3-) + AMP + glycyl-tRNA(Gly) <=> glycine + ATP + tRNA(Gly) | intracellular | 6.1.1.14 | ST398NM01_1630 | -
MNXR55086_i: L-Aspartate:tRNA(Asp) ligase (AMP-forming) | ATP + L-aspartate(1-) + tRNA(Asp) <=> diphosphate(3-) + AMP + L-aspartyl-tRNA(Asn) | intracellular | 6.1.1.12, 6.1.1.23 | ST398NM01_1693 | -
MNXR36000_i: Asp-tRNA(Asn):L-glutamine amido-ligase (ADP-forming) | H2O + ATP + L-glutamine zwitterion + L-aspartyl-tRNA(Asn) <=> 2 H(+) + ADP + L-glutamate + Asn-tRNA(Asn) + phosphate | intracellular | 6.3.5.6 | ST398NM01_1993 or ST398NM01_1994 or ST398NM01_1995 | -
MNXR59559_i: Glu-tRNA(Gln):L-glutamine amido-ligase(ADP-forming) | H2O + ATP + L-glutamine zwitterion + L-glutamyl-tRNA(Glu) <=> 2 H(+) + ADP + L-glutamate + Gln-tRNA(Gln) + phosphate | intracellular | 6.3.5.7 | ST398NM01_1993 or ST398NM01_1994 or ST398NM01_1995 | -
MNXR59509_i: L-Glutamate:tRNA(Gln) ligase (AMP-forming) | H(+) + ATP + tRNA(Gln) + L-glutamate <=> diphosphate(3-) + AMP + L-glutamyl-tRNA(Glu) | intracellular | 6.1.1.24 | ST398NM01_0603 | -
MNXR48752_i: L-glutamate:tRNA(Glu) ligase (AMP-forming) | ATP + L-glutamate + tRNA(Glu) <=> diphosphate(3-) + AMP + L-glutamyl-tRNA(Glu) | intracellular | 6.1.1.17, 6.1.1.24 | ST398NM01_0603 | -
MNXR48615_i: L-Serine:tRNA(Ser) ligase (AMP-forming) | H(+) + diphosphate(3-) + AMP + L-seryl-tRNA(Ser) <=> ATP + L-serine + tRNA(Ser) | intracellular | 6.1.1.11 | ST398NM01_0009 | -
MNXR60695_i: L-serine:tRNASec ligase (AMP-forming) | H(+) + ATP + L-serine + tRNA(Sec) <=> diphosphate(3-) + AMP + L-seryl-tRNA(Sec) | intracellular | 6.1.1.11 | ST398NM01_0009 | -
MNXR50045_i: L-Valine:tRNAVal ligase (AMP-forming) | H(+) + diphosphate(3-) + AMP + L-valyl-tRNA(Val) <=> L-valine zwitterion + ATP + tRNA(Val) | intracellular | 6.1.1.9 | ST398NM01_1718 | -
MNXR39686_i: L-Alanine:tRNA(Ala) ligase (AMP-forming) | H(+) + diphosphate(3-) + AMP + Ala-tRNA(Ala) <=> ATP + L-alanine zwitterion + tRNA(Ala) | intracellular | 6.1.1.7 | ST398NM01_1682 | -
MNXR55679_i: L-Lysine:tRNALys ligase (AMP-forming) | H(+) + ATP + L-lysinium(1+) + MNXM95609 <=> diphosphate(3-) + AMP + L-lysyl-tRNA(Lys) | intracellular | 6.1.1.6 | ST398NM01_0583 | -
MNXR48611_i: L-Leucine:tRNA(Leu) ligase (AMP-forming) | H(+) + diphosphate(3-) + AMP + Leu-tRNA(Leu) <=> L-leucine zwitterion + ATP + tRNA(Leu) | intracellular | 6.1.1.4 | ST398NM01_1811 | -
MNXR48616_i: L-Threonine:tRNA(Thr) ligase (AMP-forming) | H(+) + diphosphate(3-) + AMP + L-threonyl-tRNA(Thr) <=> L-threonine zwitterion + ATP + tRNA(Thr) | intracellular | 6.1.1.3 | ST398NM01_1737 | -
MNXR48617_i: L-Tryptophan -tRNA(Trp) ligase (AMP-forming) | H(+) + diphosphate(3-) + AMP + L-tryptophyl-tRNA(Trp) <=> ATP + tRNA(Trp) + L-tryptophan zwitterion | intracellular | 6.1.1.2 | ST398NM01_0992 | -
MNXR39679_i: L-Tyrosine:tRNA(Tyr) ligase (AMP-forming) | H(+) + diphosphate(3-) + AMP + L-tyrosyl-tRNA(Tyr) <=> ATP + L-tyrosine zwitterion + tRNA(Tyr) | intracellular | 6.1.1.1 | ST398NM01_1781 | -
MNXR39691_i: L-proline:tRNA(Pro) ligase (AMP-forming) | H(+) + diphosphate(3-) + AMP + L-prolyl-tRNA(Pro) <=> L-proline + ATP + tRNA(Pro) | intracellular | 6.1.1.15 | ST398NM01_1265 | -

Genes: ST398NM01_1215, ST398NM01_1191, ST398NM01_1454, ST398NM01_1694, ST398NM01_1134, ST398NM01_1135, ST398NM01_0688, ST398NM01_0605, ST398NM01_1630, ST398NM01_1693, ST398NM01_0009, ST398NM01_0556, ST398NM01_1718, ST398NM01_1682, ST398NM01_0583, ST398NM01_1811, ST398NM01_1737, ST398NM01_0992, ST398NM01_1781, ST398NM01_1265, ST398NM01_1993, ST398NM01_1994, ST398NM01_1995, ST398NM01_0603